A KEGG organism pathway
Organism: Novosphingobium sp. THN1 (Prokaryotes > Bacteria > Alphaproteobacteria > Novosphingobium)
Derived from the reference map by orthology, which does not show that the pathway is active here.
Only part of this genome's gene assignments is listed here.

## Reaction sequence 1 (genes listed for only part of it)
(1) L-Arginine => N2-Succinyl-L-arginine. Succinyl-CoA + L-Arginine <=> CoA + N2-Succinyl-L-arginine (R00832, EC 2.3.1.109). Catalysed by arginine N-succinyltransferase: C7W88_08660, C7W88_15790, C7W88_16240.
(2) N2-Succinyl-L-arginine => N2-Succinyl-L-ornithine. N2-Succinyl-L-arginine + 2 H2O <=> N2-Succinyl-L-ornithine + CO2 + 2 Ammonia (R04189, EC 3.5.3.23). Catalysed by succinylarginine dihydrolase: C7W88_08655.
(3) N2-Succinyl-L-ornithine => N-Succinyl-L-glutamate 5-semialdehyde. Reaction R04217.
(4) N-Succinyl-L-glutamate 5-semialdehyde => N-Succinyl-L-glutamate. N-Succinyl-L-glutamate 5-semialdehyde + NAD+ + H2O <=> N-Succinyl-L-glutamate + NADH + H+ (R05049, EC 1.2.1.71). Catalysed by succinylglutamic semialdehyde dehydrogenase: astD (C7W88_01395).
(5) N-Succinyl-L-glutamate => L-Glutamate. Reaction R00411.

## Reaction sequence 2 (genes listed for only part of it)
(1) L-Arginine => Agmatine. Reaction R00566.
(2) Agmatine => Putrescine. Reaction R01157.
(3) New starting compound: S-Adenosyl-L-methionine => S-Adenosylmethioninamine. S-Adenosyl-L-methionine + H+ <=> S-Adenosylmethioninamine + CO2 (R00178, EC 4.1.1.50). Catalysed by S-adenosylmethionine decarboxylase: speD (C7W88_21190).
(4) S-Adenosylmethioninamine + Putrescine => Spermidine. S-Adenosylmethioninamine + Putrescine <=> 5'-Methylthioadenosine + Spermidine (R01920, EC 2.5.1.16). Catalysed by spermidine synthase: C7W88_16165, C7W88_21200.

## Reaction sequence 3 (genes listed for only part of it)
(1) Putrescine => N-Acetylputrescine. Reaction R01156.
(2) N-Acetylputrescine => N4-Acetylaminobutanal. N-Acetylputrescine + H2O + Oxygen <=> N4-Acetylaminobutanal + Ammonia + Hydrogen peroxide (R04025, EC 1.4.3.4). Catalysed by monoamine oxidase: C7W88_18855, C7W88_19035.
(3) N4-Acetylaminobutanal => 4-Acetamidobutanoate. N4-Acetylaminobutanal + NAD+ + H2O <=> 4-Acetamidobutanoate + NADH + H+ (R05050, EC 1.2.1.3). Catalysed by aldehyde dehydrogenase (NAD+): C7W88_02945, C7W88_09635, C7W88_15340, C7W88_20095.
(4) 4-Acetamidobutanoate => 4-Aminobutanoate. Reaction R01987.

## Reaction sequence 4 (genes listed for only part of it)
(1) L-Glutamate => L-Glutamyl 5-phosphate. Reaction R00239.
(2) L-Glutamyl 5-phosphate => L-Glutamate 5-semialdehyde. L-Glutamate 5-semialdehyde + Orthophosphate + NADP+ <=> L-Glutamyl 5-phosphate + NADPH + H+ (R03313, EC 1.2.1.41). Catalysed by glutamate-5-semialdehyde dehydrogenase: C7W88_05840.
(3) L-Glutamate 5-semialdehyde <=> (S)-1-Pyrroline-5-carboxylate. L-Glutamate 5-semialdehyde <=> (S)-1-Pyrroline-5-carboxylate + H2O (R03314). Non-enzymatic.
(4) (S)-1-Pyrroline-5-carboxylate <=> L-Proline. L-Proline + NADP+ <=> (S)-1-Pyrroline-5-carboxylate + NADPH + H+ (R01251, EC 1.5.1.2). Catalysed by pyrroline-5-carboxylate reductase: C7W88_09840.

## Further reactions
  (S)-1-Pyrroline-5-carboxylate <=> L-Proline. L-Proline + NAD+ <=> (S)-1-Pyrroline-5-carboxylate + NADH + H+ (R01248, EC 1.5.1.2). Catalysed by pyrroline-5-carboxylate reductase: C7W88_09840.
  L-Ornithine => Putrescine. L-Ornithine <=> Putrescine + CO2 (R00670, EC 4.1.1.17). Catalysed by ornithine decarboxylase: C7W88_11775.
  4-Guanidinobutanal => 4-Guanidinobutanoate. 4-Guanidinobutanal + NAD+ + H2O <=> 4-Guanidinobutanoate + NADH + H+ (R03177, EC 1.2.1.54). Catalysed by 4-guanidinobutyraldehyde dehydrogenase / NAD-dependent aldehyde dehydrogenase: C7W88_16550.
  4-Aminobutyraldehyde => 4-Aminobutanoate. 4-Aminobutyraldehyde + NADP+ + H2O <=> 4-Aminobutanoate + NADPH + H+ (R01986, EC 1.2.1.3). Catalysed by aldehyde dehydrogenase (NAD+): C7W88_02945, C7W88_09635, C7W88_15340, C7W88_20095.
  4-Aminobutyraldehyde => 4-Aminobutanoate. 4-Aminobutyraldehyde + NAD+ + H2O <=> 4-Aminobutanoate + NADH + H+ (R02549, EC 1.2.1.3, 1.2.1.-). Catalysed by aldehyde dehydrogenase (NAD+): C7W88_02945, C7W88_09635, C7W88_15340, C7W88_20095; 4-guanidinobutyraldehyde dehydrogenase / NAD-dependent aldehyde dehydrogenase: C7W88_16550.
  Carboxyspermidine => Spermidine. Carboxyspermidine <=> Spermidine + CO2 (R09081, EC 4.1.1.96). Catalysed by carboxynorspermidine decarboxylase: C7W88_11765.
  Agmatine => N1-[(S)-3-amino-3-carboxypropyl]agmatine. N1-[(S)-3-amino-3-carboxypropyl]agmatine + NADP+ + H2O <=> Agmatine + L-Aspartate 4-semialdehyde + NADPH + H+ (R13291, EC 1.5.1.55). Catalysed by carboxyaminopropylagmatine dehydrogenase: C7W88_11760.
  N-Methylhydantoin <=> N-Carbamoylsarcosine. ATP + N-Methylhydantoin + 2 H2O <=> ADP + Orthophosphate + N-Carbamoylsarcosine (R03187, EC 3.5.2.14). Catalysed by N-methylhydantoinase A: C7W88_19090; N-methylhydantoinase B: C7W88_19085.
  L-Proline => Hydroxyproline. L-Proline + 2-Oxoglutarate + Oxygen <=> Hydroxyproline + Succinate + CO2 (R01252, EC 1.14.11.2). Catalysed by prolyl 4-hydroxylase: C7W88_10360, C7W88_14770.
  L-1-Pyrroline-3-hydroxy-5-carboxylate => Hydroxyproline. Hydroxyproline + NAD+ <=> L-1-Pyrroline-3-hydroxy-5-carboxylate + NADH + H+ (R03291, EC 1.5.1.2). Catalysed by pyrroline-5-carboxylate reductase: C7W88_09840.
  L-1-Pyrroline-3-hydroxy-5-carboxylate => Hydroxyproline. Hydroxyproline + NADP+ <=> L-1-Pyrroline-3-hydroxy-5-carboxylate + NADPH + H+ (R03293, EC 1.5.1.2). Catalysed by pyrroline-5-carboxylate reductase: C7W88_09840.
  L-erythro-4-Hydroxyglutamate => (4R)-4-Hydroxy-2-oxoglutarate. L-erythro-4-Hydroxyglutamate + 2-Oxoglutarate <=> (4R)-4-Hydroxy-2-oxoglutarate + L-Glutamate (R05052, EC 2.6.1.1). Catalysed by aspartate aminotransferase: C7W88_03455.
  Peptide => L-Proline. Peptide + H2O <=> L-Proline + Peptide (R00135, EC 3.4.11.5). Catalysed by proline iminopeptidase: C7W88_16635.
  Carboxynorspermidine => Norspermidine. Carboxynorspermidine <=> Norspermidine + CO2 (R09082, EC 4.1.1.96). Catalysed by carboxynorspermidine decarboxylase: C7W88_11765.

This pathway is Arginine and proline metabolism - Novosphingobium sp. THN1.
KEGG pathway not00330
Class: Metabolism > Amino acid metabolism
